Protein export - Pantoea sp. PSNIH1
KEGG pathway pant03060
Organism: Pantoea sp. PSNIH1 (Prokaryotes > Bacteria > Enterobacteria > Pantoea)
Genes are placed on KEGG's reference pathway by orthology. The organism may not use every step.
Class: Genetic Information Processing > Folding, sorting and degradation

Genes
secY (PSNIH1_04320): preprotein translocase subunit SecY [K03076]
secE (PSNIH1_06635): preprotein translocase subunit SecE [K03073]
secG (PSNIH1_07635): preprotein translocase subunit SecG [K03075]
secD (PSNIH1_09435): preprotein translocase subunit SecD [K03072]
PSNIH1_09440: preprotein translocase subunit SecF [K03074]
yajC (PSNIH1_09430): preprotein translocase subunit YajC [K03210]
PSNIH1_05895: membrane protein insertase [K03217]
secA (PSNIH1_08435): preprotein translocase subunit SecA [K03070; EC 7.4.2.8]
PSNIH1_05345: preprotein translocase subunit SecB [K03071]
PSNIH1_08430: Secretion monitor [K13301]
PSNIH1_01845: signal recognition particle [K03106; EC 3.6.5.4]
PSNIH1_06900: cell division protein FtsY [K03110]
PSNIH1_06510: preprotein translocase subunit TatA [K03116]
PSNIH1_06515: translocase [K03117]
PSNIH1_06520: twin-arginine protein translocation system subunit TatC [K03118]
tatE (PSNIH1_10035): preprotein translocase subunit SecE [K03425]
PSNIH1_01520: signal peptidase I [K03100; EC 3.4.21.89]
lspA (PSNIH1_08190): lipoprotein signal peptidase [K03101; EC 3.4.23.36]
